Glutamate metabolism in Salmonella enterica subsp enterica serovar Newport str CVM 19536
Subsystem of AGORA2 Salmonella enterica subsp enterica serovar Newport str CVM 19536, a genome-scale metabolic model of Salmonella enterica subsp enterica serovar Newport str CVM 19536, version 2.01. It holds 13 reactions and 19 genes.

1. D-Glutamate hydro-lyase (cyclizing)
   D-Glutamate ⇌ 5-Oxo-D-proline + H2O  (cytosol)
   Genes: SEEN536_RS43970

2. glutamate racemase, EC 5.1.1.3
   D-Glutamate ⇌ L-glutamate  (cytosol)
   Genes: 859196.3.301.peg

3. L-Alanine Transaminase, EC 2.6.1.2
   2-Oxoglutarate + L-alanine ⇌ L-glutamate + Pyruvate  (cytosol)
   Genes: 859196.3.3817.peg

4. ATP:L-glutamate 1-phosphotransferase
   ATP + L-glutamate + H+ ⇌ ADP + L-Glutamyl 1-phosphate  (cytosol)
   Genes: WP_000111274.1 or SEEN536_RS29990

5. Glutamine Synthetase, EC 6.3.1.2
   ATP + L-glutamate + Ammonium → ADP + L-glutamine + H+ + phosphate  (cytosol)
   Genes: 859196.3.4592_18.peg

6. glutaminase, EC 1.4.1.13, 1.4.7.1, 3.5.1.2, 3.5.1.38, 4.3.3.6, 6.3.4.2, 6.3.5.2, 6.3.5.4, 6.3.5.5
   L-glutamine + H2O → L-glutamate + Ammonium  (cytosol)
   Genes: 859196.3.1814.peg

7. Glutamate Decarboxylase, EC 4.1.1.15
   L-glutamate + H+ → 4-Aminobutanoate + CO2  (cytosol)
   Genes: WP_001278580.1 or WP_000978683.1

8. 4-aminobutyrate transaminase, EC 2.6.1.19
   4-Aminobutanoate + 2-Oxoglutarate → L-glutamate + Succinic semialdehyde  (cytosol)
   Genes: SEEN536_RS43465

9. glutamate dehydrogenase (NADP), EC 1.4.1.4
   L-glutamate + H2O + NADP+ ⇌ 2-Oxoglutarate + H+ + NADPH + Ammonium  (cytosol)
   Genes: 859196.3.2810_8.peg

10. L-Glutamate:NADP+ oxidoreductase (transaminating), EC 1.4.1.13
   2 L-glutamate + NADP+ ⇌ 2-Oxoglutarate + L-glutamine + H+ + NADPH  (cytosol)
   Genes: SEEN536_RS31270 and (SEEN536_RS31275 or SEEN536_RS25485 or SEEN536_RS44025)

11. glutamate synthase (NADH2), EC 1.4.1.13
   2-Oxoglutarate + L-glutamine + H+ + NADH → 2 L-glutamate + NAD+  (cytosol)
   Genes: 859196.3.1592_1.peg or 859196.3.1593_2.peg or 859196.3.361_2.peg

12. 1-pyrroline-5-carboxylate dehydrogenase, EC 1.5.1.12
   1-Pyrroline-5-carboxylate + 2 H2O + NAD+ → L-glutamate + H+ + NADH  (cytosol)
   Genes: SEEN536_RS35375

13. 1-pyrroline-5-carboxylate dehydrogenase, EC 1.5.1.12
   L-Glutamate 5-semialdehyde + H2O + NAD+ → L-glutamate + 2 H+ + NADH  (cytosol)
   Genes: SEEN536_RS35375

Genes: SEEN536_RS43465, 859196.3.3817.peg, WP_000111274.1, SEEN536_RS29990, 859196.3.4592_18.peg, WP_001278580.1, WP_000978683.1, 859196.3.2810_8.peg, SEEN536_RS43970, 859196.3.1814.peg, SEEN536_RS31270, SEEN536_RS31275, SEEN536_RS25485, SEEN536_RS44025, 859196.3.301.peg, 859196.3.1592_1.peg, 859196.3.1593_2.peg, 859196.3.361_2.peg, SEEN536_RS35375